Mismatch repair - Pseudomonas putida H8234
KEGG pathway pput03430
Organism: Pseudomonas putida H8234 (Prokaryotes > Bacteria > other Gammaproteobacteria > Pseudomonas)
Genes are placed on KEGG's reference pathway by orthology. The organism may not use every step.
Class: Genetic Information Processing > Replication and repair

[Genes]
L483_05705: DNA mismatch repair protein MutS [K03555]
mutL (L483_29630): DNA mismatch repair protein MutL [K03572]
uvrD (L483_31895): DNA-dependent helicase [K03657; EC 5.6.2.4]
sbcB (L483_26640): exonuclease I [K01141; EC 3.1.11.1]
L483_04985: exodeoxyribonuclease [K03601; EC 3.1.11.6]
L483_02775: exodeoxyribonuclease VII small subunit [K03602; EC 3.1.11.6]
L483_05265: ssDNA exonuclease RecJ [K07462; EC 3.1.-.-]
L483_02495: single-stranded DNA-binding protein [K03111]
L483_11970: single-stranded DNA-binding protein [K03111]
L483_20560: single-stranded DNA-binding protein [K03111]
L483_22095: single-stranded DNA-binding protein [K03111]
dnaE (L483_05615): DNA polymerase III subunit alpha [K02337; EC 2.7.7.7]
L483_32290: DNA polymerase III subunit beta [K02338; EC 2.7.7.7]
L483_23670: DNA polymerase III subunit gamma/tau [K02343; EC 2.7.7.7]
L483_29120: DNA polymerase III subunit delta [K02340; EC 2.7.7.7]
L483_07120: DNA polymerase III subunit delta' [K02341; EC 2.7.7.7]
L483_01805: DNA polymerase III subunit epsilon [K02342; EC 2.7.7.7]
L483_23050: DNA polymerase III subunit epsilon [K02342; EC 2.7.7.7]
L483_28950: DNA polymerase III subunit epsilon [K02342; EC 2.7.7.7]
L483_04765: DNA polymerase III subunit chi [K02339; EC 2.7.7.7]
L483_15105: NAD-dependent DNA ligase LigA [K01972; EC 6.5.1.2]
L483_23685: NAD-dependent DNA ligase LigA [K01972; EC 6.5.1.2]
L483_29990: NAD-dependent DNA ligase LigB [K01972; EC 6.5.1.2]
